One subsystem of AGORA2 Actinobacillus pleuropneumoniae serovar 4 str M62, a genome-scale metabolic model of Actinobacillus pleuropneumoniae serovar 4 str M62, version 2.01: 16 reactions and 23 genes.

1. succinate dehyrdogenase, EC 1.3.99.1
   FADH2 + Ubiquinone-8 <-> FAD + Ubiquinol-8  (cytosol)
   Genes: APPSER4_RS07680 and APPSER4_RS07675

2. 3-Carboxy-1-hydroxypropyl-ThPP:lipoamide, EC 1.2.4.2
   3-Carboxy-1-hydroxypropyl-ThPP + lipoamide <-> S-Succinyldihydrolipoamide + Thiamine diphosphate  (cytosol)
   Genes: 754255.3.489_12.peg or 754255.3.490_12.peg or 754255.3.491_11.peg

3. 2-oxoglutarate dehydrogenase, EC 1.2.4.2
   2-Oxoglutarate + H+ + Thiamine diphosphate -> 3-Carboxy-1-hydroxypropyl-ThPP + CO2  (cytosol)
   Genes: 754255.3.489_12.peg or 754255.3.490_12.peg or 754255.3.491_11.peg

4. fumarate reductase, EC 1.3.99.1
   Fumarate + Menaquinol 8 -> Menaquinone 8 + Succinate  (cytosol)
   Genes: 754255.3.1561_26.peg or 754255.3.1562_24.peg or 754255.3.1563_23.peg

5. Malate dehydrogenase (menaquinone 8 as acceptor), EC 1.1.5.4
   L-malate + Menaquinone 8 -> Menaquinol 8 + Oxaloacetate  (cytosol)
   Genes: 754255.3.1450_40.peg

6. Malate Dehydrogenase, EC 1.1.1.299, 1.1.1.37
   L-malate + NAD+ <-> H+ + NADH + Oxaloacetate  (cytosol)
   Genes: 754255.3.1322_38.peg

7. ITP oxaloacetate carboxy lyase adding ITP phosphoenolpyruvate forming, irreversible
   ITP(3-) + Oxaloacetate -> CO2 + IDP(3-) + Phosphoenolpyruvate  (cytosol)
   Genes: WP_005606073.1 or APPSER4_RS09835

8. phosphoenolpyruvate carboxykinase, EC 4.1.1.49
   ATP + Oxaloacetate -> ADP + CO2 + Phosphoenolpyruvate  (cytosol)
   Genes: APPSER4_RS03925

9. succinate dehydrogenase, EC 1.3.5.2
   FAD + Succinate <-> FADH2 + Fumarate  (cytosol)
   Genes: (unknown gene and APPSER4_RS07680 and APPSER4_RS07675) or (frdD [WP_005619584.1] or APPSER4_RS07665) or frdA [WP_005598820.1] or (APPSER4_RS07670 or frdC [WP_005598814.1])

10. fumarate reductase, EC 1.3.99.1
   2-Demethylmenaquinol 8 + Fumarate -> 2-Demethylmenaquinone 8 + Succinate  (cytosol)
   Genes: 754255.3.1561_26.peg or 754255.3.1562_24.peg or 754255.3.1563_23.peg

11. succinyl-CoA synthetase (ADP-forming), EC 6.2.1.5
   ATP + CoA + Succinate <-> ADP + phosphate + Succinyl-CoA  (cytosol)
   Genes: 754255.3.486_20.peg or 754255.3.487_21.peg

12. succinyl-CoA:enzyme N6-(dihydrolipoyl)lysine S-succinyltransferase, irreversible
   dihydrolipoamide + Succinyl-CoA -> S-Succinyldihydrolipoamide + CoA  (cytosol)
   Genes: 754255.3.489_12.peg or 754255.3.490_12.peg or 754255.3.491_11.peg

13. fumarate reductase, EC 1.3.99.1
   Fumarate + Ubiquinol-8 -> Ubiquinone-8 + Succinate  (cytosol)

14. Fumarase, EC 4.2.1.2
   Fumarate + H2O <-> L-malate  (cytosol)
   Genes: 754255.3.1807_36.peg

15. (S)-Malate:FAD oxidoreductase, irreversible
   FAD + L-malate -> FADH2 + Oxaloacetate  (cytosol)
   Genes: APPSER4_RS07100 or WP_005602054.1

16. Malate dehydrogenase (ubiquinone 8 as acceptor), EC 1.1.5.4
   L-malate + Ubiquinone-8 -> Oxaloacetate + Ubiquinol-8  (cytosol)
   Genes: 754255.3.1450_40.peg

Genes: 754255.3.489_12.peg, 754255.3.490_12.peg, 754255.3.491_11.peg, 754255.3.1561_26.peg, 754255.3.1562_24.peg, 754255.3.1563_23.peg, 754255.3.1807_36.peg, APPSER4_RS07100, WP_005602054.1, 754255.3.1322_38.peg, 754255.3.1450_40.peg, WP_005606073.1, APPSER4_RS09835, APPSER4_RS03925, APPSER4_RS07680, APPSER4_RS07675, frdD, APPSER4_RS07665, frdA, APPSER4_RS07670, frdC, 754255.3.486_20.peg, 754255.3.487_21.peg

Subsystem: Citric acid cycle